ecYeast9-isozyme (HanhanXioyoge/ECOMAP): Transport (part 25 of 37)
Organism: Saccharomyces cerevisiae S288C
5314 reactions and 664 genes.
The model file names no subsystems; reactions are grouped by the subsystem or pathway that their identifiers have in BiGG, VMH, KEGG or MetaCyc, so a group may be only a fragment of its pathway.

- monolysocardiolipin (1-18:1, 2-16:1, 4-18:1) [mitochondrial membrane] + phosphatidylcholine (1-18:0, 2-18:1) [mitochondrial membrane] + 0.363687 prot_pool [cytoplasm] => 1-acylglycerophosphocholine (18:0) [mitochondrial membrane] + cardiolipin (1-18:1, 2-16:1, 3-18:1, 4-18:1) [mitochondrial membrane]. MLCL (1-18:1, 2-16:1, 4-18:1):PC (1-18:0, 2-18:1) acyltransferase, mitochondrial membrane (EC 2.3.1.23), encoded by TAZ1.
- 1-acylglycerophosphocholine (18:0) [mitochondrial membrane] + cardiolipin (1-16:0, 2-16:1, 3-18:1, 4-18:1) [mitochondrial membrane] + 0.363687 prot_pool [cytoplasm] => monolysocardiolipin (1-16:0, 2-16:1, 4-18:1) [mitochondrial membrane] + phosphatidylcholine (1-18:0, 2-18:1) [mitochondrial membrane]. MLCL (1-16:0, 2-16:1, 4-18:1):PC (1-18:0, 2-18:1) acyltransferase, mitochondrial membrane (reversible) (EC 2.3.1.23), encoded by TAZ1.
- monolysocardiolipin (1-18:0, 2-16:1, 4-18:1) [mitochondrial membrane] + phosphatidylcholine (1-18:0, 2-18:1) [mitochondrial membrane] + 0.363687 prot_pool [cytoplasm] => 1-acylglycerophosphocholine (18:0) [mitochondrial membrane] + cardiolipin (1-18:0, 2-16:1, 3-18:1, 4-18:1) [mitochondrial membrane]. MLCL (1-18:0, 2-16:1, 4-18:1):PC (1-18:0, 2-18:1) acyltransferase, mitochondrial membrane (EC 2.3.1.23), encoded by TAZ1.
- 1-acylglycerophosphocholine (18:0) [mitochondrial membrane] + cardiolipin (1-16:1, 2-16:1, 3-18:1, 4-18:1) [mitochondrial membrane] + 0.363687 prot_pool [cytoplasm] => monolysocardiolipin (1-16:1, 2-16:1, 4-18:1) [mitochondrial membrane] + phosphatidylcholine (1-18:0, 2-18:1) [mitochondrial membrane]. MLCL (1-16:1, 2-16:1, 4-18:1):PC (1-18:0, 2-18:1) acyltransferase, mitochondrial membrane (reversible) (EC 2.3.1.23), encoded by TAZ1.
- monolysocardiolipin (1-16:0, 2-18:1, 4-18:1) [mitochondrial membrane] + phosphatidylcholine (1-18:0, 2-18:1) [mitochondrial membrane] + 0.363687 prot_pool [cytoplasm] => 1-acylglycerophosphocholine (18:0) [mitochondrial membrane] + cardiolipin (1-16:0, 2-18:1, 3-18:1, 4-18:1) [mitochondrial membrane]. MLCL (1-16:0, 2-18:1, 4-18:1):PC (1-18:0, 2-18:1) acyltransferase, mitochondrial membrane (EC 2.3.1.23), encoded by TAZ1.
- 1-acylglycerophosphocholine (18:0) [mitochondrial membrane] + cardiolipin (1-18:0, 2-16:1, 3-18:1, 4-18:1) [mitochondrial membrane] + 0.363687 prot_pool [cytoplasm] => monolysocardiolipin (1-18:0, 2-16:1, 4-18:1) [mitochondrial membrane] + phosphatidylcholine (1-18:0, 2-18:1) [mitochondrial membrane]. MLCL (1-18:0, 2-16:1, 4-18:1):PC (1-18:0, 2-18:1) acyltransferase, mitochondrial membrane (reversible) (EC 2.3.1.23), encoded by TAZ1.
- monolysocardiolipin (1-16:1, 2-18:1, 4-18:1) [mitochondrial membrane] + phosphatidylcholine (1-18:0, 2-18:1) [mitochondrial membrane] + 0.363687 prot_pool [cytoplasm] => 1-acylglycerophosphocholine (18:0) [mitochondrial membrane] + cardiolipin (1-16:1, 2-18:1, 3-18:1, 4-18:1) [mitochondrial membrane]. MLCL (1-16:1, 2-18:1, 4-18:1):PC (1-18:0, 2-18:1) acyltransferase, mitochondrial membrane (EC 2.3.1.23), encoded by TAZ1.
- 1-acylglycerophosphocholine (18:0) [mitochondrial membrane] + cardiolipin (1-18:1, 2-16:1, 3-18:1, 4-18:1) [mitochondrial membrane] + 0.363687 prot_pool [cytoplasm] => monolysocardiolipin (1-18:1, 2-16:1, 4-18:1) [mitochondrial membrane] + phosphatidylcholine (1-18:0, 2-18:1) [mitochondrial membrane]. MLCL (1-18:1, 2-16:1, 4-18:1):PC (1-18:0, 2-18:1) acyltransferase, mitochondrial membrane (reversible) (EC 2.3.1.23), encoded by TAZ1.
- monolysocardiolipin (1-18:1, 2-16:1, 4-18:1) [mitochondrial membrane] + phosphatidylcholine (1-18:1, 2-18:1) [mitochondrial membrane] + 0.363687 prot_pool [cytoplasm] => 1-acylglycerophosphocholine (18:1) [mitochondrial membrane] + cardiolipin (1-18:1, 2-16:1, 3-18:1, 4-18:1) [mitochondrial membrane]. MLCL (1-18:1, 2-16:1, 4-18:1):PC (1-18:1, 2-18:1) acyltransferase, mitochondrial membrane (EC 2.3.1.23), encoded by TAZ1.
- cardiolipin (1-16:0, 2-18:1, 3-16:1, 4-18:1) [mitochondrial membrane] + 1-acylglycerophosphocholine (18:1) [mitochondrial membrane] + 0.363687 prot_pool [cytoplasm] => monolysocardiolipin (1-16:0, 2-18:1, 4-18:1) [mitochondrial membrane] + phosphatidylcholine (1-18:1, 2-16:1) [mitochondrial membrane]. MLCL (1-16:0, 2-18:1, 4-18:1):PC (1-18:1, 2-16:1) acyltransferase, mitochondrial membrane (reversible) (EC 2.3.1.23), encoded by TAZ1.
- monolysocardiolipin (1-16:0, 2-18:1, 4-18:1) [mitochondrial membrane] + phosphatidylcholine (1-16:0, 2-16:1) [mitochondrial membrane] + 0.363687 prot_pool [cytoplasm] => cardiolipin (1-16:0, 2-18:1, 3-16:1, 4-18:1) [mitochondrial membrane] + 1-acylglycerophosphocholine (16:0) [mitochondrial membrane]. MLCL (1-16:0, 2-18:1, 4-18:1):PC (1-16:0, 2-16:1) acyltransferase, mitochondrial membrane (EC 2.3.1.23), encoded by TAZ1.
- H2O [mitochondrial membrane] + cardiolipin (1-16:0, 2-18:1, 3-16:1, 4-18:1) [mitochondrial membrane] + 0.0897947 prot_pool [cytoplasm] => H+ [mitochondrial membrane] + palmitate [mitochondrial membrane] + monolysocardiolipin (2-18:1, 3-16:1, 4-18:1) [mitochondrial membrane]. CL (1-16:0, 2-18:1, 3-16:1, 4-18:1) phospholipase (1-position), mitochondrial membrane (EC 3.5.1.-), encoded by CLD1.
- cardiolipin (1-16:0, 2-18:1, 3-16:1, 4-18:1) [mitochondrial membrane] + 1-acylglycerophosphocholine (16:0) [mitochondrial membrane] + 0.363687 prot_pool [cytoplasm] => monolysocardiolipin (1-16:0, 2-18:1, 4-18:1) [mitochondrial membrane] + phosphatidylcholine (1-16:0, 2-16:1) [mitochondrial membrane]. MLCL (1-16:0, 2-18:1, 4-18:1):PC (1-16:0, 2-16:1) acyltransferase, mitochondrial membrane (reversible) (EC 2.3.1.23), encoded by TAZ1.
- monolysocardiolipin (1-16:0, 2-18:1, 4-18:1) [mitochondrial membrane] + phosphatidylcholine (1-16:1, 2-16:1) [mitochondrial membrane] + 0.363687 prot_pool [cytoplasm] => cardiolipin (1-16:0, 2-18:1, 3-16:1, 4-18:1) [mitochondrial membrane] + 1-acylglycerophosphocholine (16:1) [mitochondrial membrane]. MLCL (1-16:0, 2-18:1, 4-18:1):PC (1-16:1, 2-16:1) acyltransferase, mitochondrial membrane (EC 2.3.1.23), encoded by TAZ1.
- cardiolipin (1-16:0, 2-18:1, 3-16:1, 4-18:1) [mitochondrial membrane] + 1-acylglycerophosphocholine (16:1) [mitochondrial membrane] + 0.363687 prot_pool [cytoplasm] => monolysocardiolipin (1-16:0, 2-18:1, 4-18:1) [mitochondrial membrane] + phosphatidylcholine (1-16:1, 2-16:1) [mitochondrial membrane]. MLCL (1-16:0, 2-18:1, 4-18:1):PC (1-16:1, 2-16:1) acyltransferase, mitochondrial membrane (reversible) (EC 2.3.1.23), encoded by TAZ1.
- monolysocardiolipin (1-16:0, 2-18:1, 4-18:1) [mitochondrial membrane] + phosphatidylcholine (1-18:0, 2-16:1) [mitochondrial membrane] + 0.363687 prot_pool [cytoplasm] => cardiolipin (1-16:0, 2-18:1, 3-16:1, 4-18:1) [mitochondrial membrane] + 1-acylglycerophosphocholine (18:0) [mitochondrial membrane]. MLCL (1-16:0, 2-18:1, 4-18:1):PC (1-18:0, 2-16:1) acyltransferase, mitochondrial membrane (EC 2.3.1.23), encoded by TAZ1.
- cardiolipin (1-16:0, 2-18:1, 3-16:1, 4-18:1) [mitochondrial membrane] + 1-acylglycerophosphocholine (18:0) [mitochondrial membrane] + 0.363687 prot_pool [cytoplasm] => monolysocardiolipin (1-16:0, 2-18:1, 4-18:1) [mitochondrial membrane] + phosphatidylcholine (1-18:0, 2-16:1) [mitochondrial membrane]. MLCL (1-16:0, 2-18:1, 4-18:1):PC (1-18:0, 2-16:1) acyltransferase, mitochondrial membrane (reversible) (EC 2.3.1.23), encoded by TAZ1.
- monolysocardiolipin (1-16:0, 2-18:1, 4-18:1) [mitochondrial membrane] + phosphatidylcholine (1-18:1, 2-16:1) [mitochondrial membrane] + 0.363687 prot_pool [cytoplasm] => cardiolipin (1-16:0, 2-18:1, 3-16:1, 4-18:1) [mitochondrial membrane] + 1-acylglycerophosphocholine (18:1) [mitochondrial membrane]. MLCL (1-16:0, 2-18:1, 4-18:1):PC (1-18:1, 2-16:1) acyltransferase, mitochondrial membrane (EC 2.3.1.23), encoded by TAZ1.
- cardiolipin (1-16:0, 2-18:1, 3-16:1, 4-18:1) [mitochondrial membrane] => 1.40393 cardiolipin backbone [mitochondrial membrane] + 0.256429 C16:0 chain [cytoplasm] + 0.254413 C16:1 chain [cytoplasm] + 0.564934 C18:1 chain [cytoplasm]. cardiolipin (1-16:0, 2-18:1, 3-16:1, 4-18:1) [mitochondrial membrane] SLIME rxn, no gene assigned.
- 1-acylglycerophosphocholine (18:1) [mitochondrial membrane] + cardiolipin (1-16:0, 2-18:1, 3-18:1, 4-18:1) [mitochondrial membrane] + 0.363687 prot_pool [cytoplasm] => monolysocardiolipin (1-16:0, 2-18:1, 4-18:1) [mitochondrial membrane] + phosphatidylcholine (1-18:1, 2-18:1) [mitochondrial membrane]. MLCL (1-16:0, 2-18:1, 4-18:1):PC (1-18:1, 2-18:1) acyltransferase, mitochondrial membrane (reversible) (EC 2.3.1.23), encoded by TAZ1.
- monolysocardiolipin (1-16:0, 2-18:1, 4-18:1) [mitochondrial membrane] + phosphatidylcholine (1-16:0, 2-18:1) [mitochondrial membrane] + 0.363687 prot_pool [cytoplasm] => 1-acylglycerophosphocholine (16:0) [mitochondrial membrane] + cardiolipin (1-16:0, 2-18:1, 3-18:1, 4-18:1) [mitochondrial membrane]. MLCL (1-16:0, 2-18:1, 4-18:1):PC (1-16:0, 2-18:1) acyltransferase, mitochondrial membrane (EC 2.3.1.23), encoded by TAZ1.
- 1-acylglycerophosphocholine (16:0) [mitochondrial membrane] + cardiolipin (1-18:0, 2-16:1, 3-18:1, 4-18:1) [mitochondrial membrane] + 0.363687 prot_pool [cytoplasm] => monolysocardiolipin (1-18:0, 2-16:1, 4-18:1) [mitochondrial membrane] + phosphatidylcholine (1-16:0, 2-18:1) [mitochondrial membrane]. MLCL (1-18:0, 2-16:1, 4-18:1):PC (1-16:0, 2-18:1) acyltransferase, mitochondrial membrane (reversible) (EC 2.3.1.23), encoded by TAZ1.
- phosphatidylcholine (1-16:0, 2-18:1) [mitochondrial membrane] => phosphatidylcholine (1-16:0, 2-18:1) [endoplasmic reticulum membrane]. phosphatidylcholine (1-16:0, 2-18:1) transport, ER membrane-mitochondrial membrane (reversible), no gene assigned.
- diglyceride (1-16:1, 2-18:1) [endoplasmic reticulum membrane] + phosphatidylcholine (1-16:0, 2-18:1) [endoplasmic reticulum membrane] + 6048.08 prot_pool [cytoplasm] => triglyceride (1-16:1, 2-18:1, 3-18:1) [endoplasmic reticulum membrane] + 1-acylglycerophosphocholine (16:0) [endoplasmic reticulum membrane]. PC (1-16:0, 2-18:1) diacylglycerol (1-16:1, 2-18:1) acyltransferase, ER membrane (EC 2.3.1.158), encoded by LRO1.
- H2O [endoplasmic reticulum membrane] + phosphatidylcholine (1-16:0, 2-18:1) [endoplasmic reticulum membrane] + 0.0489697 prot_pool [cytoplasm] => H+ [endoplasmic reticulum membrane] + oleate [endoplasmic reticulum membrane] + 1-acylglycerophosphocholine (16:0) [endoplasmic reticulum membrane]. PC phospholipase B (1-16:0, 2-18:1), ER membrane (EC 3.1.1.5), encoded by NTE1.
- phosphatidylcholine (1-16:0, 2-18:1) [endoplasmic reticulum membrane] => phosphatidylcholine (1-16:0, 2-18:1) [lipid particle]. phosphatidylcholine (1-16:0, 2-18:1) transport, ER membrane-lipid particle, no gene assigned.
- H2O [lipid particle] + phosphatidylcholine (1-16:0, 2-18:1) [lipid particle] + 2.31972 prot_pool [cytoplasm] => H+ [lipid particle] + oleate [lipid particle] + 1-acylglycerophosphocholine (16:0) [lipid particle]. PC phospholipase A2 (1-16:0, 2-18:1), lipid particle (EC 3.1.1.3), encoded by TGL4.
- phosphatidylcholine (1-16:0, 2-18:1) [lipid particle] => phosphatidylcholine (1-16:0, 2-18:1) [endoplasmic reticulum membrane]. phosphatidylcholine (1-16:0, 2-18:1) transport, ER membrane-lipid particle (reversible), no gene assigned.
- phosphatidylcholine (1-16:0, 2-18:1) [endoplasmic reticulum membrane] => phosphatidylcholine (1-16:0, 2-18:1) [mitochondrial membrane]. phosphatidylcholine (1-16:0, 2-18:1) transport, ER membrane-mitochondrial membrane, no gene assigned.
- phosphatidylcholine (1-16:0, 2-18:1) [endoplasmic reticulum membrane] => phosphatidylcholine (1-16:0, 2-18:1) [cell envelope]. phosphatidylcholine (1-16:0, 2-18:1) transport, ER membrane-cell envelope, no gene assigned.
- H2O [cell envelope] + phosphatidylcholine (1-16:0, 2-18:1) [cell envelope] + 0.0187541 prot_pool [cytoplasm] => H+ [cell envelope] + 1-acylglycerophosphocholine (16:0) [cell envelope] + oleate [cell envelope]. PC phospholipase B (1-16:0, 2-18:1), cell envelope (EC 3.1.1.5), encoded by PLB1.
- H2O [cell envelope] + 1-acylglycerophosphocholine (16:0) [cell envelope] + 0.0187541 prot_pool [cytoplasm] => H+ [cell envelope] + sn-glycero-3-phosphocholine [cell envelope] + palmitate [cell envelope]. LPC phospholipase B (16:0), cell envelope (EC 3.1.1.5), encoded by PLB1.
- H+ [cell envelope] + H2O [cell envelope] + phosphatidylcholine (1-16:0, 2-18:1) [cell envelope] + 0.310202 prot_pool [cytoplasm] => choline [cell envelope] + phosphatidate (1-16:0, 2-18:1) [cell envelope]. PC phospholipase D (1-16:0, 2-18:1), cell envelope (EC 3.1.4.4), encoded by SPO14.
- choline [cell envelope] + 1.40145 prot_pool [cytoplasm] => choline [cytoplasm]. choline transport, encoded by HNM1.
- choline [cytoplasm] + 1.40145 prot_pool [cytoplasm] => choline [cell envelope]. choline transport (reversible), encoded by HNM1.
- choline [cell envelope] + 1.36068 prot_pool [cytoplasm] => choline [cytoplasm]. choline transport, encoded by PNS1.
- choline [cytoplasm] + 1.36068 prot_pool [cytoplasm] => choline [cell envelope]. choline transport (reversible), encoded by PNS1.
- choline [cytoplasm] + 1.36068 prot_pool [cytoplasm] => choline [extracellular]. Protein PNS1 (pH nine-sensitive protein 1), encoded by PNS1.
- choline [extracellular] + H+ [extracellular] + 1.40145 prot_pool [cytoplasm] => choline [cytoplasm] + H+ [cytoplasm]. choline transport, encoded by HNM1.
- choline [extracellular] + 1.36068 prot_pool [cytoplasm] => choline [cytoplasm]. Protein PNS1 (pH nine-sensitive protein 1) (reversible), encoded by PNS1.
- phosphatidylcholine (1-16:0, 2-18:1) [cell envelope] => phosphatidylcholine (1-16:0, 2-18:1) [endoplasmic reticulum membrane]. phosphatidylcholine (1-16:0, 2-18:1) transport, ER membrane-cell envelope (reversible), no gene assigned.
- phosphatidylcholine (1-16:0, 2-18:1) [endoplasmic reticulum membrane] => 0.760089 phosphatidylcholine backbone [endoplasmic reticulum membrane] + 0.256429 C16:0 chain [cytoplasm] + 0.282467 C18:1 chain [cytoplasm]. phosphatidylcholine (1-16:0, 2-18:1) [endoplasmic reticulum membrane] SLIME rxn, no gene assigned.
- phosphatidylcholine backbone [endoplasmic reticulum membrane] => phosphatidylcholine backbone [cytoplasm]. phosphatidylcholine transport, ER membrane-cytoplasm, no gene assigned.
- phosphatidylcholine backbone [cytoplasm] => phosphatidylcholine backbone [endoplasmic reticulum membrane]. phosphatidylcholine transport, ER membrane-cytoplasm (reversible), no gene assigned.
- 1-acylglycerophosphocholine (16:0) [mitochondrial membrane] + cardiolipin (1-18:1, 2-16:1, 3-18:1, 4-18:1) [mitochondrial membrane] + 0.363687 prot_pool [cytoplasm] => monolysocardiolipin (1-18:1, 2-16:1, 4-18:1) [mitochondrial membrane] + phosphatidylcholine (1-16:0, 2-18:1) [mitochondrial membrane]. MLCL (1-18:1, 2-16:1, 4-18:1):PC (1-16:0, 2-18:1) acyltransferase, mitochondrial membrane (reversible) (EC 2.3.1.23), encoded by TAZ1.
- 1-acylglycerophosphocholine (16:0) [mitochondrial membrane] + cardiolipin (1-16:0, 2-18:1, 3-18:1, 4-18:1) [mitochondrial membrane] + 0.363687 prot_pool [cytoplasm] => monolysocardiolipin (1-16:0, 2-18:1, 4-18:1) [mitochondrial membrane] + phosphatidylcholine (1-16:0, 2-18:1) [mitochondrial membrane]. MLCL (1-16:0, 2-18:1, 4-18:1):PC (1-16:0, 2-18:1) acyltransferase, mitochondrial membrane (reversible) (EC 2.3.1.23), encoded by TAZ1.
- monolysocardiolipin (1-16:0, 2-18:1, 4-18:1) [mitochondrial membrane] + phosphatidylcholine (1-16:1, 2-18:1) [mitochondrial membrane] + 0.363687 prot_pool [cytoplasm] => 1-acylglycerophosphocholine (16:1) [mitochondrial membrane] + cardiolipin (1-16:0, 2-18:1, 3-18:1, 4-18:1) [mitochondrial membrane]. MLCL (1-16:0, 2-18:1, 4-18:1):PC (1-16:1, 2-18:1) acyltransferase, mitochondrial membrane (EC 2.3.1.23), encoded by TAZ1.
- 1-acylglycerophosphocholine (16:1) [mitochondrial membrane] + cardiolipin (1-18:0, 2-16:1, 3-18:1, 4-18:1) [mitochondrial membrane] + 0.363687 prot_pool [cytoplasm] => monolysocardiolipin (1-18:0, 2-16:1, 4-18:1) [mitochondrial membrane] + phosphatidylcholine (1-16:1, 2-18:1) [mitochondrial membrane]. MLCL (1-18:0, 2-16:1, 4-18:1):PC (1-16:1, 2-18:1) acyltransferase, mitochondrial membrane (reversible) (EC 2.3.1.23), encoded by TAZ1.
- monolysocardiolipin (1-16:1, 2-18:1, 4-18:1) [mitochondrial membrane] + phosphatidylcholine (1-16:1, 2-18:1) [mitochondrial membrane] + 0.363687 prot_pool [cytoplasm] => 1-acylglycerophosphocholine (16:1) [mitochondrial membrane] + cardiolipin (1-16:1, 2-18:1, 3-18:1, 4-18:1) [mitochondrial membrane]. MLCL (1-16:1, 2-18:1, 4-18:1):PC (1-16:1, 2-18:1) acyltransferase, mitochondrial membrane (EC 2.3.1.23), encoded by TAZ1.
- 1-acylglycerophosphocholine (16:1) [mitochondrial membrane] + cardiolipin (1-18:1, 2-16:1, 3-18:1, 4-18:1) [mitochondrial membrane] + 0.363687 prot_pool [cytoplasm] => monolysocardiolipin (1-18:1, 2-16:1, 4-18:1) [mitochondrial membrane] + phosphatidylcholine (1-16:1, 2-18:1) [mitochondrial membrane]. MLCL (1-18:1, 2-16:1, 4-18:1):PC (1-16:1, 2-18:1) acyltransferase, mitochondrial membrane (reversible) (EC 2.3.1.23), encoded by TAZ1.
- phosphatidylcholine (1-16:1, 2-18:1) [mitochondrial membrane] => phosphatidylcholine (1-16:1, 2-18:1) [endoplasmic reticulum membrane]. phosphatidylcholine (1-16:1, 2-18:1) transport, ER membrane-mitochondrial membrane (reversible), no gene assigned.
- diglyceride (1-16:1, 2-18:1) [endoplasmic reticulum membrane] + phosphatidylcholine (1-16:1, 2-18:1) [endoplasmic reticulum membrane] + 6048.08 prot_pool [cytoplasm] => triglyceride (1-16:1, 2-18:1, 3-18:1) [endoplasmic reticulum membrane] + 1-acylglycerophosphocholine (16:1) [endoplasmic reticulum membrane]. PC (1-16:1, 2-18:1) diacylglycerol (1-16:1, 2-18:1) acyltransferase, ER membrane (EC 2.3.1.158), encoded by LRO1.
- H2O [endoplasmic reticulum membrane] + phosphatidylcholine (1-16:1, 2-18:1) [endoplasmic reticulum membrane] + 0.0489697 prot_pool [cytoplasm] => H+ [endoplasmic reticulum membrane] + oleate [endoplasmic reticulum membrane] + 1-acylglycerophosphocholine (16:1) [endoplasmic reticulum membrane]. PC phospholipase B (1-16:1, 2-18:1), ER membrane (EC 3.1.1.5), encoded by NTE1.
- phosphatidylcholine (1-16:1, 2-18:1) [endoplasmic reticulum membrane] => phosphatidylcholine (1-16:1, 2-18:1) [lipid particle]. phosphatidylcholine (1-16:1, 2-18:1) transport, ER membrane-lipid particle, no gene assigned.
- H2O [lipid particle] + phosphatidylcholine (1-16:1, 2-18:1) [lipid particle] + 2.31972 prot_pool [cytoplasm] => H+ [lipid particle] + oleate [lipid particle] + 1-acylglycerophosphocholine (16:1) [lipid particle]. PC phospholipase A2 (1-16:1, 2-18:1), lipid particle (EC 3.1.1.3), encoded by TGL4.
- phosphatidylcholine (1-16:1, 2-18:1) [lipid particle] => phosphatidylcholine (1-16:1, 2-18:1) [endoplasmic reticulum membrane]. phosphatidylcholine (1-16:1, 2-18:1) transport, ER membrane-lipid particle (reversible), no gene assigned.
- phosphatidylcholine (1-16:1, 2-18:1) [endoplasmic reticulum membrane] => phosphatidylcholine (1-16:1, 2-18:1) [mitochondrial membrane]. phosphatidylcholine (1-16:1, 2-18:1) transport, ER membrane-mitochondrial membrane, no gene assigned.
- phosphatidylcholine (1-16:1, 2-18:1) [endoplasmic reticulum membrane] => phosphatidylcholine (1-16:1, 2-18:1) [cell envelope]. phosphatidylcholine (1-16:1, 2-18:1) transport, ER membrane-cell envelope, no gene assigned.
- H2O [cell envelope] + phosphatidylcholine (1-16:1, 2-18:1) [cell envelope] + 0.0187541 prot_pool [cytoplasm] => H+ [cell envelope] + 1-acylglycerophosphocholine (16:1) [cell envelope] + oleate [cell envelope]. PC phospholipase B (1-16:1, 2-18:1), cell envelope (EC 3.1.1.5), encoded by PLB1.
- H2O [cell envelope] + 1-acylglycerophosphocholine (16:1) [cell envelope] + 0.0187541 prot_pool [cytoplasm] => H+ [cell envelope] + sn-glycero-3-phosphocholine [cell envelope] + palmitoleate [cell envelope]. LPC phospholipase B (16:1), cell envelope (EC 3.1.1.5), encoded by PLB1.
- H+ [cell envelope] + H2O [cell envelope] + phosphatidylcholine (1-16:1, 2-18:1) [cell envelope] + 0.310202 prot_pool [cytoplasm] => choline [cell envelope] + phosphatidate (1-16:1, 2-18:1) [cell envelope]. PC phospholipase D (1-16:1, 2-18:1), cell envelope (EC 3.1.4.4), encoded by SPO14.
- phosphatidylcholine (1-16:1, 2-18:1) [cell envelope] => phosphatidylcholine (1-16:1, 2-18:1) [endoplasmic reticulum membrane]. phosphatidylcholine (1-16:1, 2-18:1) transport, ER membrane-cell envelope (reversible), no gene assigned.
- phosphatidylcholine (1-16:1, 2-18:1) [endoplasmic reticulum membrane] => 0.758073 phosphatidylcholine backbone [endoplasmic reticulum membrane] + 0.254413 C16:1 chain [cytoplasm] + 0.282467 C18:1 chain [cytoplasm]. phosphatidylcholine (1-16:1, 2-18:1) [endoplasmic reticulum membrane] SLIME rxn, no gene assigned.
- 1-acylglycerophosphocholine (16:1) [mitochondrial membrane] + cardiolipin (1-16:0, 2-18:1, 3-18:1, 4-18:1) [mitochondrial membrane] + 0.363687 prot_pool [cytoplasm] => monolysocardiolipin (1-16:0, 2-18:1, 4-18:1) [mitochondrial membrane] + phosphatidylcholine (1-16:1, 2-18:1) [mitochondrial membrane]. MLCL (1-16:0, 2-18:1, 4-18:1):PC (1-16:1, 2-18:1) acyltransferase, mitochondrial membrane (reversible) (EC 2.3.1.23), encoded by TAZ1.
- monolysocardiolipin (1-16:0, 2-18:1, 4-18:1) [mitochondrial membrane] + phosphatidylcholine (1-18:1, 2-18:1) [mitochondrial membrane] + 0.363687 prot_pool [cytoplasm] => 1-acylglycerophosphocholine (18:1) [mitochondrial membrane] + cardiolipin (1-16:0, 2-18:1, 3-18:1, 4-18:1) [mitochondrial membrane]. MLCL (1-16:0, 2-18:1, 4-18:1):PC (1-18:1, 2-18:1) acyltransferase, mitochondrial membrane (EC 2.3.1.23), encoded by TAZ1.
- 1-acylglycerophosphocholine (18:1) [mitochondrial membrane] + cardiolipin (1-16:1, 2-18:1, 3-18:1, 4-18:1) [mitochondrial membrane] + 0.363687 prot_pool [cytoplasm] => monolysocardiolipin (1-16:1, 2-18:1, 4-18:1) [mitochondrial membrane] + phosphatidylcholine (1-18:1, 2-18:1) [mitochondrial membrane]. MLCL (1-16:1, 2-18:1, 4-18:1):PC (1-18:1, 2-18:1) acyltransferase, mitochondrial membrane (reversible) (EC 2.3.1.23), encoded by TAZ1.
- monolysocardiolipin (1-16:1, 2-18:1, 4-18:1) [mitochondrial membrane] + phosphatidylcholine (1-18:1, 2-18:1) [mitochondrial membrane] + 0.363687 prot_pool [cytoplasm] => 1-acylglycerophosphocholine (18:1) [mitochondrial membrane] + cardiolipin (1-16:1, 2-18:1, 3-18:1, 4-18:1) [mitochondrial membrane]. MLCL (1-16:1, 2-18:1, 4-18:1):PC (1-18:1, 2-18:1) acyltransferase, mitochondrial membrane (EC 2.3.1.23), encoded by TAZ1.
- 1-acylglycerophosphocholine (16:0) [mitochondrial membrane] + cardiolipin (1-16:1, 2-18:1, 3-18:1, 4-18:1) [mitochondrial membrane] + 0.363687 prot_pool [cytoplasm] => monolysocardiolipin (1-16:1, 2-18:1, 4-18:1) [mitochondrial membrane] + phosphatidylcholine (1-16:0, 2-18:1) [mitochondrial membrane]. MLCL (1-16:1, 2-18:1, 4-18:1):PC (1-16:0, 2-18:1) acyltransferase, mitochondrial membrane (reversible) (EC 2.3.1.23), encoded by TAZ1.
- 1-acylglycerophosphocholine (16:1) [mitochondrial membrane] + cardiolipin (1-16:1, 2-18:1, 3-18:1, 4-18:1) [mitochondrial membrane] + 0.363687 prot_pool [cytoplasm] => monolysocardiolipin (1-16:1, 2-18:1, 4-18:1) [mitochondrial membrane] + phosphatidylcholine (1-16:1, 2-18:1) [mitochondrial membrane]. MLCL (1-16:1, 2-18:1, 4-18:1):PC (1-16:1, 2-18:1) acyltransferase, mitochondrial membrane (reversible) (EC 2.3.1.23), encoded by TAZ1.
- 1-acylglycerophosphocholine (18:0) [mitochondrial membrane] + cardiolipin (1-16:1, 2-18:1, 3-18:1, 4-18:1) [mitochondrial membrane] + 0.363687 prot_pool [cytoplasm] => monolysocardiolipin (1-16:1, 2-18:1, 4-18:1) [mitochondrial membrane] + phosphatidylcholine (1-18:0, 2-18:1) [mitochondrial membrane]. MLCL (1-16:1, 2-18:1, 4-18:1):PC (1-18:0, 2-18:1) acyltransferase, mitochondrial membrane (reversible) (EC 2.3.1.23), encoded by TAZ1.
- phosphatidylcholine (1-18:0, 2-18:1) [mitochondrial membrane] => phosphatidylcholine (1-18:0, 2-18:1) [endoplasmic reticulum membrane]. phosphatidylcholine (1-18:0, 2-18:1) transport, ER membrane-mitochondrial membrane (reversible), no gene assigned.
- diglyceride (1-16:1, 2-18:1) [endoplasmic reticulum membrane] + phosphatidylcholine (1-18:0, 2-18:1) [endoplasmic reticulum membrane] + 6048.08 prot_pool [cytoplasm] => triglyceride (1-16:1, 2-18:1, 3-18:1) [endoplasmic reticulum membrane] + 1-acylglycerophosphocholine (18:0) [endoplasmic reticulum membrane]. PC (1-18:0, 2-18:1) diacylglycerol (1-16:1, 2-18:1) acyltransferase, ER membrane (EC 2.3.1.158), encoded by LRO1.
- H2O [endoplasmic reticulum membrane] + phosphatidylcholine (1-18:0, 2-18:1) [endoplasmic reticulum membrane] + 0.0489697 prot_pool [cytoplasm] => H+ [endoplasmic reticulum membrane] + oleate [endoplasmic reticulum membrane] + 1-acylglycerophosphocholine (18:0) [endoplasmic reticulum membrane]. PC phospholipase B (1-18:0, 2-18:1), ER membrane (EC 3.1.1.5), encoded by NTE1.
- phosphatidylcholine (1-18:0, 2-18:1) [endoplasmic reticulum membrane] => phosphatidylcholine (1-18:0, 2-18:1) [lipid particle]. phosphatidylcholine (1-18:0, 2-18:1) transport, ER membrane-lipid particle, no gene assigned.
- H2O [lipid particle] + phosphatidylcholine (1-18:0, 2-18:1) [lipid particle] + 2.31972 prot_pool [cytoplasm] => H+ [lipid particle] + oleate [lipid particle] + 1-acylglycerophosphocholine (18:0) [lipid particle]. PC phospholipase A2 (1-18:0, 2-18:1), lipid particle (EC 3.1.1.3), encoded by TGL4.
- phosphatidylcholine (1-18:0, 2-18:1) [lipid particle] => phosphatidylcholine (1-18:0, 2-18:1) [endoplasmic reticulum membrane]. phosphatidylcholine (1-18:0, 2-18:1) transport, ER membrane-lipid particle (reversible), no gene assigned.
- phosphatidylcholine (1-18:0, 2-18:1) [endoplasmic reticulum membrane] => phosphatidylcholine (1-18:0, 2-18:1) [mitochondrial membrane]. phosphatidylcholine (1-18:0, 2-18:1) transport, ER membrane-mitochondrial membrane, no gene assigned.
- phosphatidylcholine (1-18:0, 2-18:1) [endoplasmic reticulum membrane] => phosphatidylcholine (1-18:0, 2-18:1) [cell envelope]. phosphatidylcholine (1-18:0, 2-18:1) transport, ER membrane-cell envelope, no gene assigned.
- H2O [cell envelope] + phosphatidylcholine (1-18:0, 2-18:1) [cell envelope] + 0.0187541 prot_pool [cytoplasm] => H+ [cell envelope] + 1-acylglycerophosphocholine (18:0) [cell envelope] + oleate [cell envelope]. PC phospholipase B (1-18:0, 2-18:1), cell envelope (EC 3.1.1.5), encoded by PLB1.
- H2O [cell envelope] + 1-acylglycerophosphocholine (18:0) [cell envelope] + 0.0187541 prot_pool [cytoplasm] => H+ [cell envelope] + sn-glycero-3-phosphocholine [cell envelope] + stearate [cell envelope]. LPC phospholipase B (18:0), cell envelope (EC 3.1.1.5), encoded by PLB1.
- H+ [cell envelope] + H2O [cell envelope] + phosphatidylcholine (1-18:0, 2-18:1) [cell envelope] + 0.310202 prot_pool [cytoplasm] => choline [cell envelope] + phosphatidate (1-18:0, 2-18:1) [cell envelope]. PC phospholipase D (1-18:0, 2-18:1), cell envelope (EC 3.1.4.4), encoded by SPO14.
- phosphatidylcholine (1-18:0, 2-18:1) [cell envelope] => phosphatidylcholine (1-18:0, 2-18:1) [endoplasmic reticulum membrane]. phosphatidylcholine (1-18:0, 2-18:1) transport, ER membrane-cell envelope (reversible), no gene assigned.
- phosphatidylcholine (1-18:0, 2-18:1) [endoplasmic reticulum membrane] => 0.772143 phosphatidylcholine backbone [endoplasmic reticulum membrane] + 0.284483 C18:0 chain [cytoplasm] + 0.282467 C18:1 chain [cytoplasm]. phosphatidylcholine (1-18:0, 2-18:1) [endoplasmic reticulum membrane] SLIME rxn, no gene assigned.
- cardiolipin (1-16:1, 2-18:1, 3-18:1, 4-18:1) [mitochondrial membrane] => 1.42997 cardiolipin backbone [mitochondrial membrane] + 0.254413 C16:1 chain [cytoplasm] + 0.8474 C18:1 chain [cytoplasm]. cardiolipin (1-16:1, 2-18:1, 3-18:1, 4-18:1) [mitochondrial membrane] SLIME rxn, no gene assigned.
- phosphatidylcholine (1-18:1, 2-18:1) [mitochondrial membrane] => phosphatidylcholine (1-18:1, 2-18:1) [endoplasmic reticulum membrane]. phosphatidylcholine (1-18:1, 2-18:1) transport, ER membrane-mitochondrial membrane (reversible), no gene assigned.
- phosphatidylcholine (1-18:1, 2-18:1) [endoplasmic reticulum membrane] => phosphatidylcholine (1-18:1, 2-18:1) [cell envelope]. phosphatidylcholine (1-18:1, 2-18:1) transport, ER membrane-cell envelope, no gene assigned.
- H2O [cell envelope] + phosphatidylcholine (1-18:1, 2-18:1) [cell envelope] + 0.0187541 prot_pool [cytoplasm] => H+ [cell envelope] + 1-acylglycerophosphocholine (18:1) [cell envelope] + oleate [cell envelope]. PC phospholipase B (1-18:1, 2-18:1), cell envelope (EC 3.1.1.5), encoded by PLB1.
- H2O [cell envelope] + 1-acylglycerophosphocholine (18:1) [cell envelope] + 0.0187541 prot_pool [cytoplasm] => H+ [cell envelope] + sn-glycero-3-phosphocholine [cell envelope] + oleate [cell envelope]. LPC phospholipase B (18:1), cell envelope (EC 3.1.1.5), encoded by PLB1.
- H+ [cell envelope] + H2O [cell envelope] + phosphatidylcholine (1-18:1, 2-18:1) [cell envelope] + 0.310202 prot_pool [cytoplasm] => choline [cell envelope] + phosphatidate (1-18:1, 2-18:1) [cell envelope]. PC phospholipase D (1-18:1, 2-18:1), cell envelope (EC 3.1.4.4), encoded by SPO14.
- phosphatidylcholine (1-18:1, 2-18:1) [cell envelope] => phosphatidylcholine (1-18:1, 2-18:1) [endoplasmic reticulum membrane]. phosphatidylcholine (1-18:1, 2-18:1) transport, ER membrane-cell envelope (reversible), no gene assigned.
- phosphatidylcholine (1-18:1, 2-18:1) [endoplasmic reticulum membrane] => 0.770127 phosphatidylcholine backbone [endoplasmic reticulum membrane] + 0.564934 C18:1 chain [cytoplasm]. phosphatidylcholine (1-18:1, 2-18:1) [endoplasmic reticulum membrane] SLIME rxn, no gene assigned.
- 1-acylglycerophosphocholine (18:0) [mitochondrial membrane] + cardiolipin (1-16:0, 2-18:1, 3-18:1, 4-18:1) [mitochondrial membrane] + 0.363687 prot_pool [cytoplasm] => monolysocardiolipin (1-16:0, 2-18:1, 4-18:1) [mitochondrial membrane] + phosphatidylcholine (1-18:0, 2-18:1) [mitochondrial membrane]. MLCL (1-16:0, 2-18:1, 4-18:1):PC (1-18:0, 2-18:1) acyltransferase, mitochondrial membrane (reversible) (EC 2.3.1.23), encoded by TAZ1.
- cardiolipin (1-16:0, 2-18:1, 3-18:1, 4-18:1) [mitochondrial membrane] => 1.43198 cardiolipin backbone [mitochondrial membrane] + 0.256429 C16:0 chain [cytoplasm] + 0.8474 C18:1 chain [cytoplasm]. cardiolipin (1-16:0, 2-18:1, 3-18:1, 4-18:1) [mitochondrial membrane] SLIME rxn, no gene assigned.
- phosphatidylcholine (1-18:0, 2-16:1) [mitochondrial membrane] => phosphatidylcholine (1-18:0, 2-16:1) [endoplasmic reticulum membrane]. phosphatidylcholine (1-18:0, 2-16:1) transport, ER membrane-mitochondrial membrane (reversible), no gene assigned.
- diglyceride (1-16:1, 2-18:1) [endoplasmic reticulum membrane] + phosphatidylcholine (1-18:0, 2-16:1) [endoplasmic reticulum membrane] + 6048.08 prot_pool [cytoplasm] => triglyceride (1-16:1, 2-18:1, 3-16:1) [endoplasmic reticulum membrane] + 1-acylglycerophosphocholine (18:0) [endoplasmic reticulum membrane]. PC (1-18:0, 2-16:1) diacylglycerol (1-16:1, 2-18:1) acyltransferase, ER membrane (EC 2.3.1.158), encoded by LRO1.
- H2O [endoplasmic reticulum membrane] + phosphatidylcholine (1-18:0, 2-16:1) [endoplasmic reticulum membrane] + 0.0489697 prot_pool [cytoplasm] => H+ [endoplasmic reticulum membrane] + palmitoleate [endoplasmic reticulum membrane] + 1-acylglycerophosphocholine (18:0) [endoplasmic reticulum membrane]. PC phospholipase B (1-18:0, 2-16:1), ER membrane (EC 3.1.1.5), encoded by NTE1.
- phosphatidylcholine (1-18:0, 2-16:1) [endoplasmic reticulum membrane] => phosphatidylcholine (1-18:0, 2-16:1) [lipid particle]. phosphatidylcholine (1-18:0, 2-16:1) transport, ER membrane-lipid particle, no gene assigned.
- H2O [lipid particle] + phosphatidylcholine (1-18:0, 2-16:1) [lipid particle] + 2.31972 prot_pool [cytoplasm] => H+ [lipid particle] + palmitoleate [lipid particle] + 1-acylglycerophosphocholine (18:0) [lipid particle]. PC phospholipase A2 (1-18:0, 2-16:1), lipid particle (EC 3.1.1.3), encoded by TGL4.
- phosphatidylcholine (1-18:0, 2-16:1) [lipid particle] => phosphatidylcholine (1-18:0, 2-16:1) [endoplasmic reticulum membrane]. phosphatidylcholine (1-18:0, 2-16:1) transport, ER membrane-lipid particle (reversible), no gene assigned.
- phosphatidylcholine (1-18:0, 2-16:1) [endoplasmic reticulum membrane] => phosphatidylcholine (1-18:0, 2-16:1) [mitochondrial membrane]. phosphatidylcholine (1-18:0, 2-16:1) transport, ER membrane-mitochondrial membrane, no gene assigned.
- phosphatidylcholine (1-18:0, 2-16:1) [endoplasmic reticulum membrane] => phosphatidylcholine (1-18:0, 2-16:1) [cell envelope]. phosphatidylcholine (1-18:0, 2-16:1) transport, ER membrane-cell envelope, no gene assigned.
- H2O [cell envelope] + phosphatidylcholine (1-18:0, 2-16:1) [cell envelope] + 0.0187541 prot_pool [cytoplasm] => H+ [cell envelope] + palmitoleate [cell envelope] + 1-acylglycerophosphocholine (18:0) [cell envelope]. PC phospholipase B (1-18:0, 2-16:1), cell envelope (EC 3.1.1.5), encoded by PLB1.
- H+ [cell envelope] + H2O [cell envelope] + phosphatidylcholine (1-18:0, 2-16:1) [cell envelope] + 0.310202 prot_pool [cytoplasm] => choline [cell envelope] + phosphatidate (1-18:0, 2-16:1) [cell envelope]. PC phospholipase D (1-18:0, 2-16:1), cell envelope (EC 3.1.4.4), encoded by SPO14.
- phosphatidylcholine (1-18:0, 2-16:1) [cell envelope] => phosphatidylcholine (1-18:0, 2-16:1) [endoplasmic reticulum membrane]. phosphatidylcholine (1-18:0, 2-16:1) transport, ER membrane-cell envelope (reversible), no gene assigned.
- phosphatidylcholine (1-18:0, 2-16:1) [endoplasmic reticulum membrane] => 0.744089 phosphatidylcholine backbone [endoplasmic reticulum membrane] + 0.254413 C16:1 chain [cytoplasm] + 0.284483 C18:0 chain [cytoplasm]. phosphatidylcholine (1-18:0, 2-16:1) [endoplasmic reticulum membrane] SLIME rxn, no gene assigned.
- phosphatidylcholine (1-16:1, 2-16:1) [mitochondrial membrane] => phosphatidylcholine (1-16:1, 2-16:1) [endoplasmic reticulum membrane]. phosphatidylcholine (1-16:1, 2-16:1) transport, ER membrane-mitochondrial membrane (reversible), no gene assigned.
- diglyceride (1-16:1, 2-18:1) [endoplasmic reticulum membrane] + phosphatidylcholine (1-16:1, 2-16:1) [endoplasmic reticulum membrane] + 6048.08 prot_pool [cytoplasm] => triglyceride (1-16:1, 2-18:1, 3-16:1) [endoplasmic reticulum membrane] + 1-acylglycerophosphocholine (16:1) [endoplasmic reticulum membrane]. PC (1-16:1, 2-16:1) diacylglycerol (1-16:1, 2-18:1) acyltransferase, ER membrane (EC 2.3.1.158), encoded by LRO1.
- H2O [endoplasmic reticulum membrane] + phosphatidylcholine (1-16:1, 2-16:1) [endoplasmic reticulum membrane] + 0.0489697 prot_pool [cytoplasm] => H+ [endoplasmic reticulum membrane] + palmitoleate [endoplasmic reticulum membrane] + 1-acylglycerophosphocholine (16:1) [endoplasmic reticulum membrane]. PC phospholipase B (1-16:1, 2-16:1), ER membrane (EC 3.1.1.5), encoded by NTE1.
- phosphatidylcholine (1-16:1, 2-16:1) [endoplasmic reticulum membrane] => phosphatidylcholine (1-16:1, 2-16:1) [lipid particle]. phosphatidylcholine (1-16:1, 2-16:1) transport, ER membrane-lipid particle, no gene assigned.
- H2O [lipid particle] + phosphatidylcholine (1-16:1, 2-16:1) [lipid particle] + 2.31972 prot_pool [cytoplasm] => H+ [lipid particle] + palmitoleate [lipid particle] + 1-acylglycerophosphocholine (16:1) [lipid particle]. PC phospholipase A2 (1-16:1, 2-16:1), lipid particle (EC 3.1.1.3), encoded by TGL4.
- phosphatidylcholine (1-16:1, 2-16:1) [lipid particle] => phosphatidylcholine (1-16:1, 2-16:1) [endoplasmic reticulum membrane]. phosphatidylcholine (1-16:1, 2-16:1) transport, ER membrane-lipid particle (reversible), no gene assigned.
- phosphatidylcholine (1-16:1, 2-16:1) [endoplasmic reticulum membrane] => phosphatidylcholine (1-16:1, 2-16:1) [mitochondrial membrane]. phosphatidylcholine (1-16:1, 2-16:1) transport, ER membrane-mitochondrial membrane, no gene assigned.
- phosphatidylcholine (1-16:1, 2-16:1) [endoplasmic reticulum membrane] => phosphatidylcholine (1-16:1, 2-16:1) [cell envelope]. phosphatidylcholine (1-16:1, 2-16:1) transport, ER membrane-cell envelope, no gene assigned.
- H2O [cell envelope] + phosphatidylcholine (1-16:1, 2-16:1) [cell envelope] + 0.0187541 prot_pool [cytoplasm] => H+ [cell envelope] + palmitoleate [cell envelope] + 1-acylglycerophosphocholine (16:1) [cell envelope]. PC phospholipase B (1-16:1, 2-16:1), cell envelope (EC 3.1.1.5), encoded by PLB1.
- H+ [cell envelope] + H2O [cell envelope] + phosphatidylcholine (1-16:1, 2-16:1) [cell envelope] + 0.310202 prot_pool [cytoplasm] => choline [cell envelope] + phosphatidate (1-16:1, 2-16:1) [cell envelope]. PC phospholipase D (1-16:1, 2-16:1), cell envelope (EC 3.1.4.4), encoded by SPO14.
- phosphatidylcholine (1-16:1, 2-16:1) [cell envelope] => phosphatidylcholine (1-16:1, 2-16:1) [endoplasmic reticulum membrane]. phosphatidylcholine (1-16:1, 2-16:1) transport, ER membrane-cell envelope (reversible), no gene assigned.
- phosphatidylcholine (1-16:1, 2-16:1) [endoplasmic reticulum membrane] => 0.730019 phosphatidylcholine backbone [endoplasmic reticulum membrane] + 0.508826 C16:1 chain [cytoplasm]. phosphatidylcholine (1-16:1, 2-16:1) [endoplasmic reticulum membrane] SLIME rxn, no gene assigned.
- phosphatidylcholine (1-16:0, 2-16:1) [mitochondrial membrane] => phosphatidylcholine (1-16:0, 2-16:1) [endoplasmic reticulum membrane]. phosphatidylcholine (1-16:0, 2-16:1) transport, ER membrane-mitochondrial membrane (reversible), no gene assigned.
- diglyceride (1-16:1, 2-18:1) [endoplasmic reticulum membrane] + phosphatidylcholine (1-16:0, 2-16:1) [endoplasmic reticulum membrane] + 6048.08 prot_pool [cytoplasm] => triglyceride (1-16:1, 2-18:1, 3-16:1) [endoplasmic reticulum membrane] + 1-acylglycerophosphocholine (16:0) [endoplasmic reticulum membrane]. PC (1-16:0, 2-16:1) diacylglycerol (1-16:1, 2-18:1) acyltransferase, ER membrane (EC 2.3.1.158), encoded by LRO1.